# Cardiolipin Biosynthesis CL(8:0/19:0/i-19:0/a-21:0) (SMP0245292)

Organism: Homo sapiens
Category: Metabolite Pathway / Metabolic

## Reactions among these elements
1. Dihydroxyacetone phosphate + NADH => Glycerol 3-phosphate + NAD; catalysed by Glycerol-3-phosphate dehydrogenase [NAD(+)], cytoplasmic (GPD1)
2. Octanoyl-CoA + Glycerol 3-phosphate => Coenzyme A + LysoPA(8:0/0:0); catalysed by Glycerol-3-phosphate acyltransferase (GPAM)
3. LysoPA(8:0/0:0) + Nonadecanoyl-CoA => Coenzyme A + PA(8:0/19:0); catalysed by 1-Acyl-sn-glycerol-3-phosphate acyltransferase epsilon

## Proteins
Glycerol-3-phosphate dehydrogenase [NAD(+)], cytoplasmic (GPD1, P21695); 1-Acyl-sn-glycerol-3-phosphate acyltransferase epsilon (AGPAT5, Q9NUQ2); Phosphatidate cytidylyltransferase 2 (CDS2, O95674); CDP-diacylglycerol--glycerol-3-phosphate 3-phosphatidyltransferase, mitochondrial (PGS1, Q32NB8); Phosphatidylglycerophosphatase and protein-tyrosine phosphatase 1 (PTPMT1, Q8WUK0); Cardiolipin synthase (CRLS1, Q9UJA2); Glycerol-3-phosphate acyltransferase

## Genes in the diagram
GPAM

## Metabolites
CDP-DG(i-19:0/a-21:0); Coenzyme A; Cytidine monophosphate; Cytidine triphosphate; Dihydroxyacetone phosphate; Glycerol 3-phosphate; Hydrogen Ion; LysoPA(8:0/0:0); NAD; NADH; Nonadecanoyl-CoA; Octanoyl-CoA; PA(8:0/19:0); PG(16:0/16:0); Phosphate; Pyrophosphate; Water

## Description
Cardiolipin (CL) is an important component of the inner mitochondrial membrane where it constitutes about 20% of the total lipid composition. It is essential for the optimal function of numerous enzymes that are involved in mitochondrial energy metabolism (Wikipedia). Cardiolipin biosynthesis occurs mainly in the mitochondria, but there also exists an alternative synthesis route for CDP-diacylglycerol that takes place in the endoplasmic reticulum. This second route may supplement this pathway. All membrane-localized enzymes are coloured dark green in the image. First, dihydroxyacetone phosphate (or glycerone phosphate) from glycolysis is used by the cytosolic enzyme glycerol-3-phosphate dehydrogenase [NAD(+)] to synthesize sn-glycerol 3-phosphate. Second, the mitochondrial outer membrane enzyme glycerol-3-phosphate acyltransferase esterifies an acyl-group to the sn-1 position of sn-glycerol 3-phosphate to form 1-acyl-sn-glycerol 3-phosphate (lysophosphatidic acid or LPA). Third, the enzyme 1-acyl-sn-glycerol-3-phosphate acyltransferase converts LPA into phosphatidic acid (PA or 1,2-diacyl-sn-glycerol 3-phosphate) by esterifying an acyl-group to the sn-2 position of the glycerol backbone. PA is then transferred to the inner mitochondrial membrane to continue cardiolipin synthesis. Fourth, magnesium-dependent phosphatidate cytidylyltransferase catalyzes the conversion of PA into CDP-diacylglycerol. Fifth, CDP-diacylglycerol--glycerol-3-phosphate 3-phosphatidyltransferase synthesizes phosphatidylglycerophosphate (PGP). Sixth, phosphatidylglycerophosphatase and protein-tyrosine phosphatase dephosphorylates PGP to form phosphatidylglycerol (PG). Last, cardiolipin synthase catalyzes the synthesis of cardiolipin by transferring a phosphatidyl group from a second CDP-diacylglycerol to PG. It requires a divalent metal cation cofactor.

## References
PMID 16678169, PMID 21173190, PMID 22409430, PMID 18238778, PMID 16460752, PMID 24549054, PMID 7772607, PMID 14702039, PMID 17974005